One subsystem of ecModel_batch (SysBioChalmers/EnzymeConstrained_humanModels), a genome-scale metabolic model of Homo sapiens: 359 reactions and 41 genes (part 1 of 2).

- glycerol + NADP+ → pmet_HMR_0458 in the mitochondria. (arm), encoded by AKR1B1 or AKR1A1 or ADH5 or AKR1B10.
- 1.9425e-06 prot_P15121 [extracellular] + pmet_HMR_0458 [mitochondria] → glyceraldehyde [mitochondria] + H+ [mitochondria] + NADPH [mitochondria]. (No1), encoded by AKR1B1.
- glyceraldehyde + H2O + NAD+ → pmet_HMR_0459 in the mitochondria. (arm), encoded by ALDH3A2 or ALDH2 or ALDH1B1 or ALDH9A1 or ALDH7A1.
- 7.9365e-05 prot_P51648 [extracellular] + pmet_HMR_0459 [mitochondria] → glycerate [mitochondria] + 2 H+ [mitochondria] + NADH [mitochondria]. (No1), encoded by ALDH3A2.
- 7.9365e-05 prot_P05091 [extracellular] + pmet_HMR_0459 [mitochondria] → glycerate [mitochondria] + 2 H+ [mitochondria] + NADH [mitochondria]. (No2), encoded by ALDH2.
- 7.9365e-05 prot_P30837 [extracellular] + pmet_HMR_0459 [mitochondria] → glycerate [mitochondria] + 2 H+ [mitochondria] + NADH [mitochondria]. (No3), encoded by ALDH1B1.
- 7.9365e-05 prot_P49189 [extracellular] + pmet_HMR_0459 [mitochondria] → glycerate [mitochondria] + 2 H+ [mitochondria] + NADH [mitochondria]. (No4), encoded by ALDH9A1.
- 7.9365e-05 prot_P49419 [extracellular] + pmet_HMR_0459 [mitochondria] → glycerate [mitochondria] + 2 H+ [mitochondria] + NADH [mitochondria]. (No5), encoded by ALDH7A1.
- 0.0098155 prot_P14550 [extracellular] + pmet_HMR_0458 [mitochondria] → glyceraldehyde [mitochondria] + H+ [mitochondria] + NADPH [mitochondria]. (No2), encoded by AKR1A1.
- 9.812e-07 prot_P11766 [extracellular] + pmet_HMR_0458 [mitochondria] → glyceraldehyde [mitochondria] + H+ [mitochondria] + NADPH [mitochondria]. (No3), encoded by ADH5.
- 1.1067e-06 prot_O60218 [extracellular] + pmet_HMR_0458 [mitochondria] → glyceraldehyde [mitochondria] + H+ [mitochondria] + NADPH [mitochondria]. (No4), encoded by AKR1B10.
- lauroyl-CoA + sn-glycerol-3-phosphate → pmet_HMR_0486 in the cytosol. (arm), encoded by GPAM or GPAT3 or GPAT4 or GPAT2.
- pmet_HMR_0486 [cytosol] + 0.0030259 prot_Q9HCL2 [extracellular] → 1-acylglycerol-3P-laur [cytosol] + CoA [cytosol]. (No1), encoded by GPAM.
- pmet_HMR_0486 [cytosol] + 0.0030259 prot_Q53EU6 [extracellular] → 1-acylglycerol-3P-laur [cytosol] + CoA [cytosol]. (No2), encoded by GPAT3.
- pmet_HMR_0486 [cytosol] + 0.0030259 prot_Q86UL3 [extracellular] → 1-acylglycerol-3P-laur [cytosol] + CoA [cytosol]. (No3), encoded by GPAT4.
- pmet_HMR_0486 [cytosol] + 0.0030259 prot_Q6NUI2 [extracellular] → 1-acylglycerol-3P-laur [cytosol] + CoA [cytosol]. (No4), encoded by GPAT2.
- sn-glycerol-3-phosphate + tridecanoyl-CoA → pmet_HMR_0487 in the cytosol. (arm), encoded by GPAM or GPAT3 or GPAT4 or GPAT2.
- 0.0030259 prot_Q9HCL2 [extracellular] + pmet_HMR_0487 [cytosol] → 1-acylglycerol-3P-tridec [cytosol] + CoA [cytosol]. (No1), encoded by GPAM.
- 0.0030259 prot_Q53EU6 [extracellular] + pmet_HMR_0487 [cytosol] → 1-acylglycerol-3P-tridec [cytosol] + CoA [cytosol]. (No2), encoded by GPAT3.
- 0.0030259 prot_Q86UL3 [extracellular] + pmet_HMR_0487 [cytosol] → 1-acylglycerol-3P-tridec [cytosol] + CoA [cytosol]. (No3), encoded by GPAT4.
- 0.0030259 prot_Q6NUI2 [extracellular] + pmet_HMR_0487 [cytosol] → 1-acylglycerol-3P-tridec [cytosol] + CoA [cytosol]. (No4), encoded by GPAT2.
- myristoyl-CoA + sn-glycerol-3-phosphate → pmet_HMR_0488 in the cytosol. (arm), encoded by GPAM or GPAT3 or GPAT4 or GPAT2.
- 0.0030259 prot_Q9HCL2 [extracellular] + pmet_HMR_0488 [cytosol] → 1-acylglycerol-3P-myrist [cytosol] + CoA [cytosol]. (No1), encoded by GPAM.
- 0.0030259 prot_Q53EU6 [extracellular] + pmet_HMR_0488 [cytosol] → 1-acylglycerol-3P-myrist [cytosol] + CoA [cytosol]. (No2), encoded by GPAT3.
- 0.0030259 prot_Q86UL3 [extracellular] + pmet_HMR_0488 [cytosol] → 1-acylglycerol-3P-myrist [cytosol] + CoA [cytosol]. (No3), encoded by GPAT4.
- 0.0030259 prot_Q6NUI2 [extracellular] + pmet_HMR_0488 [cytosol] → 1-acylglycerol-3P-myrist [cytosol] + CoA [cytosol]. (No4), encoded by GPAT2.
- (9E)-tetradecenoyl-CoA + sn-glycerol-3-phosphate → pmet_HMR_0489 in the cytosol. (arm), encoded by GPAM or GPAT3 or GPAT4 or GPAT2.
- 0.0030259 prot_Q9HCL2 [extracellular] + pmet_HMR_0489 [cytosol] → 1-acylglycerol-3P-9-tetrade [cytosol] + CoA [cytosol]. (No1), encoded by GPAM.
- 0.0030259 prot_Q53EU6 [extracellular] + pmet_HMR_0489 [cytosol] → 1-acylglycerol-3P-9-tetrade [cytosol] + CoA [cytosol]. (No2), encoded by GPAT3.
- 0.0030259 prot_Q86UL3 [extracellular] + pmet_HMR_0489 [cytosol] → 1-acylglycerol-3P-9-tetrade [cytosol] + CoA [cytosol]. (No3), encoded by GPAT4.
- 0.0030259 prot_Q6NUI2 [extracellular] + pmet_HMR_0489 [cytosol] → 1-acylglycerol-3P-9-tetrade [cytosol] + CoA [cytosol]. (No4), encoded by GPAT2.
- (7Z)-tetradecenoyl-CoA + 2 H+ + sn-glycerol-3-phosphate → pmet_HMR_0490 in the cytosol. (arm), encoded by GPAM or GPAT3 or GPAT4 or GPAT2.
- 0.0030259 prot_Q9HCL2 [extracellular] + pmet_HMR_0490 [cytosol] → 1-acylglycerol-3P-7-tetrade [cytosol] + CoA [cytosol]. (No1), encoded by GPAM.
- 0.0030259 prot_Q53EU6 [extracellular] + pmet_HMR_0490 [cytosol] → 1-acylglycerol-3P-7-tetrade [cytosol] + CoA [cytosol]. (No2), encoded by GPAT3.
- 0.0030259 prot_Q86UL3 [extracellular] + pmet_HMR_0490 [cytosol] → 1-acylglycerol-3P-7-tetrade [cytosol] + CoA [cytosol]. (No3), encoded by GPAT4.
- 0.0030259 prot_Q6NUI2 [extracellular] + pmet_HMR_0490 [cytosol] → 1-acylglycerol-3P-7-tetrade [cytosol] + CoA [cytosol]. (No4), encoded by GPAT2.
- 5-tetradecenoyl-CoA + sn-glycerol-3-phosphate → pmet_HMR_0491 in the cytosol. (arm), encoded by GPAM or GPAT3 or GPAT4 or GPAT2.
- 0.0030259 prot_Q9HCL2 [extracellular] + pmet_HMR_0491 [cytosol] → 1-acylglycerol-3P-5-tetrade [cytosol] + CoA [cytosol]. (No1), encoded by GPAM.
- 0.0030259 prot_Q53EU6 [extracellular] + pmet_HMR_0491 [cytosol] → 1-acylglycerol-3P-5-tetrade [cytosol] + CoA [cytosol]. (No2), encoded by GPAT3.
- 0.0030259 prot_Q86UL3 [extracellular] + pmet_HMR_0491 [cytosol] → 1-acylglycerol-3P-5-tetrade [cytosol] + CoA [cytosol]. (No3), encoded by GPAT4.
- 0.0030259 prot_Q6NUI2 [extracellular] + pmet_HMR_0491 [cytosol] → 1-acylglycerol-3P-5-tetrade [cytosol] + CoA [cytosol]. (No4), encoded by GPAT2.
- pentadecanoyl-CoA + sn-glycerol-3-phosphate → pmet_HMR_0492 in the cytosol. (arm), encoded by GPAM or GPAT3 or GPAT4 or GPAT2.
- 0.0030259 prot_Q9HCL2 [extracellular] + pmet_HMR_0492 [cytosol] → 1-acylglycerol-3P-pentade [cytosol] + CoA [cytosol]. (No1), encoded by GPAM.
- 0.0030259 prot_Q53EU6 [extracellular] + pmet_HMR_0492 [cytosol] → 1-acylglycerol-3P-pentade [cytosol] + CoA [cytosol]. (No2), encoded by GPAT3.
- 0.0030259 prot_Q86UL3 [extracellular] + pmet_HMR_0492 [cytosol] → 1-acylglycerol-3P-pentade [cytosol] + CoA [cytosol]. (No3), encoded by GPAT4.
- 0.0030259 prot_Q6NUI2 [extracellular] + pmet_HMR_0492 [cytosol] → 1-acylglycerol-3P-pentade [cytosol] + CoA [cytosol]. (No4), encoded by GPAT2.
- palmitoyl-CoA + sn-glycerol-3-phosphate → pmet_HMR_0493 in the cytosol. (arm), encoded by GPAM or GPAT3 or GPAT4 or GPAT2.
- 0.0030259 prot_Q9HCL2 [extracellular] + pmet_HMR_0493 [cytosol] → 1-acylglycerol-3P-palm [cytosol] + CoA [cytosol]. (No1), encoded by GPAM.
- 0.0030259 prot_Q53EU6 [extracellular] + pmet_HMR_0493 [cytosol] → 1-acylglycerol-3P-palm [cytosol] + CoA [cytosol]. (No2), encoded by GPAT3.
- 0.0030259 prot_Q86UL3 [extracellular] + pmet_HMR_0493 [cytosol] → 1-acylglycerol-3P-palm [cytosol] + CoA [cytosol]. (No3), encoded by GPAT4.
- 0.0030259 prot_Q6NUI2 [extracellular] + pmet_HMR_0493 [cytosol] → 1-acylglycerol-3P-palm [cytosol] + CoA [cytosol]. (No4), encoded by GPAT2.
- palmitoleoyl-CoA + sn-glycerol-3-phosphate → pmet_HMR_0494 in the cytosol. (arm), encoded by GPAM or GPAT3 or GPAT4 or GPAT2.
- 0.0030259 prot_Q9HCL2 [extracellular] + pmet_HMR_0494 [cytosol] → 1-acylglycerol-3P-palmn [cytosol] + CoA [cytosol]. (No1), encoded by GPAM.
- 0.0030259 prot_Q53EU6 [extracellular] + pmet_HMR_0494 [cytosol] → 1-acylglycerol-3P-palmn [cytosol] + CoA [cytosol]. (No2), encoded by GPAT3.
- 0.0030259 prot_Q86UL3 [extracellular] + pmet_HMR_0494 [cytosol] → 1-acylglycerol-3P-palmn [cytosol] + CoA [cytosol]. (No3), encoded by GPAT4.
- 0.0030259 prot_Q6NUI2 [extracellular] + pmet_HMR_0494 [cytosol] → 1-acylglycerol-3P-palmn [cytosol] + CoA [cytosol]. (No4), encoded by GPAT2.
- 7-hexadecenoyl-CoA + sn-glycerol-3-phosphate → pmet_HMR_0495 in the cytosol. (arm), encoded by GPAM or GPAT3 or GPAT4 or GPAT2.
- 0.0030259 prot_Q9HCL2 [extracellular] + pmet_HMR_0495 [cytosol] → 1-acylglycerol-3P-7-hexade [cytosol] + CoA [cytosol]. (No1), encoded by GPAM.
- 0.0030259 prot_Q53EU6 [extracellular] + pmet_HMR_0495 [cytosol] → 1-acylglycerol-3P-7-hexade [cytosol] + CoA [cytosol]. (No2), encoded by GPAT3.
- 0.0030259 prot_Q86UL3 [extracellular] + pmet_HMR_0495 [cytosol] → 1-acylglycerol-3P-7-hexade [cytosol] + CoA [cytosol]. (No3), encoded by GPAT4.
- 0.0030259 prot_Q6NUI2 [extracellular] + pmet_HMR_0495 [cytosol] → 1-acylglycerol-3P-7-hexade [cytosol] + CoA [cytosol]. (No4), encoded by GPAT2.
- heptadecanoyl-CoA + sn-glycerol-3-phosphate → pmet_HMR_0496 in the cytosol. (arm), encoded by GPAM or GPAT3 or GPAT4 or GPAT2.
- 0.0030259 prot_Q9HCL2 [extracellular] + pmet_HMR_0496 [cytosol] → 1-acylglycerol-3P-heptade [cytosol] + CoA [cytosol]. (No1), encoded by GPAM.
- 0.0030259 prot_Q53EU6 [extracellular] + pmet_HMR_0496 [cytosol] → 1-acylglycerol-3P-heptade [cytosol] + CoA [cytosol]. (No2), encoded by GPAT3.
- 0.0030259 prot_Q86UL3 [extracellular] + pmet_HMR_0496 [cytosol] → 1-acylglycerol-3P-heptade [cytosol] + CoA [cytosol]. (No3), encoded by GPAT4.
- 0.0030259 prot_Q6NUI2 [extracellular] + pmet_HMR_0496 [cytosol] → 1-acylglycerol-3P-heptade [cytosol] + CoA [cytosol]. (No4), encoded by GPAT2.
- (10Z)-heptadecenoyl-CoA + sn-glycerol-3-phosphate → pmet_HMR_0497 in the cytosol. (arm), encoded by GPAM or GPAT3 or GPAT4 or GPAT2.
- 0.0030259 prot_Q9HCL2 [extracellular] + pmet_HMR_0497 [cytosol] → 1-acylglycerol-3P-10-heptade [cytosol] + CoA [cytosol]. (No1), encoded by GPAM.
- 0.0030259 prot_Q53EU6 [extracellular] + pmet_HMR_0497 [cytosol] → 1-acylglycerol-3P-10-heptade [cytosol] + CoA [cytosol]. (No2), encoded by GPAT3.
- 0.0030259 prot_Q86UL3 [extracellular] + pmet_HMR_0497 [cytosol] → 1-acylglycerol-3P-10-heptade [cytosol] + CoA [cytosol]. (No3), encoded by GPAT4.
- 0.0030259 prot_Q6NUI2 [extracellular] + pmet_HMR_0497 [cytosol] → 1-acylglycerol-3P-10-heptade [cytosol] + CoA [cytosol]. (No4), encoded by GPAT2.
- 9-heptadecenoyl-CoA + sn-glycerol-3-phosphate → pmet_HMR_0498 in the cytosol. (arm), encoded by GPAM or GPAT3 or GPAT4 or GPAT2.
- 0.0030259 prot_Q9HCL2 [extracellular] + pmet_HMR_0498 [cytosol] → 1-acylglycerol-3P-9-heptade [cytosol] + CoA [cytosol]. (No1), encoded by GPAM.
- 0.0030259 prot_Q53EU6 [extracellular] + pmet_HMR_0498 [cytosol] → 1-acylglycerol-3P-9-heptade [cytosol] + CoA [cytosol]. (No2), encoded by GPAT3.
- 0.0030259 prot_Q86UL3 [extracellular] + pmet_HMR_0498 [cytosol] → 1-acylglycerol-3P-9-heptade [cytosol] + CoA [cytosol]. (No3), encoded by GPAT4.
- 0.0030259 prot_Q6NUI2 [extracellular] + pmet_HMR_0498 [cytosol] → 1-acylglycerol-3P-9-heptade [cytosol] + CoA [cytosol]. (No4), encoded by GPAT2.
- sn-glycerol-3-phosphate + stearoyl-CoA → pmet_HMR_0499 in the cytosol. (arm), encoded by GPAM or GPAT3 or GPAT4 or GPAT2.
- 0.0030259 prot_Q9HCL2 [extracellular] + pmet_HMR_0499 [cytosol] → 1-acylglycerol-3P-stea [cytosol] + CoA [cytosol]. (No1), encoded by GPAM.
- 0.0030259 prot_Q53EU6 [extracellular] + pmet_HMR_0499 [cytosol] → 1-acylglycerol-3P-stea [cytosol] + CoA [cytosol]. (No2), encoded by GPAT3.
- 0.0030259 prot_Q86UL3 [extracellular] + pmet_HMR_0499 [cytosol] → 1-acylglycerol-3P-stea [cytosol] + CoA [cytosol]. (No3), encoded by GPAT4.
- 0.0030259 prot_Q6NUI2 [extracellular] + pmet_HMR_0499 [cytosol] → 1-acylglycerol-3P-stea [cytosol] + CoA [cytosol]. (No4), encoded by GPAT2.
- (13Z)-octadecenoyl-CoA + sn-glycerol-3-phosphate → pmet_HMR_0500 in the cytosol. (arm), encoded by GPAM or GPAT3 or GPAT4 or GPAT2.
- 0.0030259 prot_Q9HCL2 [extracellular] + pmet_HMR_0500 [cytosol] → 1-acylglycerol-3P-13-octade [cytosol] + CoA [cytosol]. (No1), encoded by GPAM.
- 0.0030259 prot_Q53EU6 [extracellular] + pmet_HMR_0500 [cytosol] → 1-acylglycerol-3P-13-octade [cytosol] + CoA [cytosol]. (No2), encoded by GPAT3.
- 0.0030259 prot_Q86UL3 [extracellular] + pmet_HMR_0500 [cytosol] → 1-acylglycerol-3P-13-octade [cytosol] + CoA [cytosol]. (No3), encoded by GPAT4.
- 0.0030259 prot_Q6NUI2 [extracellular] + pmet_HMR_0500 [cytosol] → 1-acylglycerol-3P-13-octade [cytosol] + CoA [cytosol]. (No4), encoded by GPAT2.
- cis-vaccenoyl-CoA + sn-glycerol-3-phosphate → pmet_HMR_0501 in the cytosol. (arm), encoded by GPAM or GPAT3 or GPAT4 or GPAT2.
- 0.0030259 prot_Q9HCL2 [extracellular] + pmet_HMR_0501 [cytosol] → 1-acylglycerol-3P-cis-vac [cytosol] + CoA [cytosol]. (No1), encoded by GPAM.
- 0.0030259 prot_Q53EU6 [extracellular] + pmet_HMR_0501 [cytosol] → 1-acylglycerol-3P-cis-vac [cytosol] + CoA [cytosol]. (No2), encoded by GPAT3.
- 0.0030259 prot_Q86UL3 [extracellular] + pmet_HMR_0501 [cytosol] → 1-acylglycerol-3P-cis-vac [cytosol] + CoA [cytosol]. (No3), encoded by GPAT4.
- 0.0030259 prot_Q6NUI2 [extracellular] + pmet_HMR_0501 [cytosol] → 1-acylglycerol-3P-cis-vac [cytosol] + CoA [cytosol]. (No4), encoded by GPAT2.
- oleoyl-CoA + sn-glycerol-3-phosphate → pmet_HMR_0502 in the cytosol. (arm), encoded by GPAM or GPAT3 or GPAT4 or GPAT2.
- 0.0030259 prot_Q9HCL2 [extracellular] + pmet_HMR_0502 [cytosol] → 1-acylglycerol-3P-ol [cytosol] + CoA [cytosol]. (No1), encoded by GPAM.
- 0.0030259 prot_Q53EU6 [extracellular] + pmet_HMR_0502 [cytosol] → 1-acylglycerol-3P-ol [cytosol] + CoA [cytosol]. (No2), encoded by GPAT3.
- 0.0030259 prot_Q86UL3 [extracellular] + pmet_HMR_0502 [cytosol] → 1-acylglycerol-3P-ol [cytosol] + CoA [cytosol]. (No3), encoded by GPAT4.
- 0.0030259 prot_Q6NUI2 [extracellular] + pmet_HMR_0502 [cytosol] → 1-acylglycerol-3P-ol [cytosol] + CoA [cytosol]. (No4), encoded by GPAT2.
- (9E)-octadecenoyl-CoA + sn-glycerol-3-phosphate → pmet_HMR_0503 in the cytosol. (arm), encoded by GPAM or GPAT3 or GPAT4 or GPAT2.
- 0.0030259 prot_Q9HCL2 [extracellular] + pmet_HMR_0503 [cytosol] → 1-acylglycerol-3P-9-octade [cytosol] + CoA [cytosol]. (No1), encoded by GPAM.
- 0.0030259 prot_Q53EU6 [extracellular] + pmet_HMR_0503 [cytosol] → 1-acylglycerol-3P-9-octade [cytosol] + CoA [cytosol]. (No2), encoded by GPAT3.
- 0.0030259 prot_Q86UL3 [extracellular] + pmet_HMR_0503 [cytosol] → 1-acylglycerol-3P-9-octade [cytosol] + CoA [cytosol]. (No3), encoded by GPAT4.
- 0.0030259 prot_Q6NUI2 [extracellular] + pmet_HMR_0503 [cytosol] → 1-acylglycerol-3P-9-octade [cytosol] + CoA [cytosol]. (No4), encoded by GPAT2.
- (7Z)-octadecenoyl-CoA + sn-glycerol-3-phosphate → pmet_HMR_0504 in the cytosol. (arm), encoded by GPAM or GPAT3 or GPAT4 or GPAT2.
- 0.0030259 prot_Q9HCL2 [extracellular] + pmet_HMR_0504 [cytosol] → 1-acylglycerol-3P-7-octade [cytosol] + CoA [cytosol]. (No1), encoded by GPAM.
- 0.0030259 prot_Q53EU6 [extracellular] + pmet_HMR_0504 [cytosol] → 1-acylglycerol-3P-7-octade [cytosol] + CoA [cytosol]. (No2), encoded by GPAT3.
- 0.0030259 prot_Q86UL3 [extracellular] + pmet_HMR_0504 [cytosol] → 1-acylglycerol-3P-7-octade [cytosol] + CoA [cytosol]. (No3), encoded by GPAT4.
- 0.0030259 prot_Q6NUI2 [extracellular] + pmet_HMR_0504 [cytosol] → 1-acylglycerol-3P-7-octade [cytosol] + CoA [cytosol]. (No4), encoded by GPAT2.
- (6Z,9Z)-octadecadienoyl-CoA + sn-glycerol-3-phosphate → pmet_HMR_0505 in the cytosol. (arm), encoded by GPAM or GPAT3 or GPAT4 or GPAT2.
- 0.0030259 prot_Q9HCL2 [extracellular] + pmet_HMR_0505 [cytosol] → 1-acylglycerol-3P-6,9-octa [cytosol] + CoA [cytosol]. (No1), encoded by GPAM.
- 0.0030259 prot_Q53EU6 [extracellular] + pmet_HMR_0505 [cytosol] → 1-acylglycerol-3P-6,9-octa [cytosol] + CoA [cytosol]. (No2), encoded by GPAT3.
- 0.0030259 prot_Q86UL3 [extracellular] + pmet_HMR_0505 [cytosol] → 1-acylglycerol-3P-6,9-octa [cytosol] + CoA [cytosol]. (No3), encoded by GPAT4.
- 0.0030259 prot_Q6NUI2 [extracellular] + pmet_HMR_0505 [cytosol] → 1-acylglycerol-3P-6,9-octa [cytosol] + CoA [cytosol]. (No4), encoded by GPAT2.
- nonadecanoyl-CoA + sn-glycerol-3-phosphate → pmet_HMR_0506 in the cytosol. (arm), encoded by GPAM or GPAT3 or GPAT4 or GPAT2.
- 0.0030259 prot_Q9HCL2 [extracellular] + pmet_HMR_0506 [cytosol] → 1-acylglycerol-3P-nanode [cytosol] + CoA [cytosol]. (No1), encoded by GPAM.
- 0.0030259 prot_Q53EU6 [extracellular] + pmet_HMR_0506 [cytosol] → 1-acylglycerol-3P-nanode [cytosol] + CoA [cytosol]. (No2), encoded by GPAT3.
- 0.0030259 prot_Q86UL3 [extracellular] + pmet_HMR_0506 [cytosol] → 1-acylglycerol-3P-nanode [cytosol] + CoA [cytosol]. (No3), encoded by GPAT4.
- 0.0030259 prot_Q6NUI2 [extracellular] + pmet_HMR_0506 [cytosol] → 1-acylglycerol-3P-nanode [cytosol] + CoA [cytosol]. (No4), encoded by GPAT2.
- eicosanoyl-CoA + sn-glycerol-3-phosphate → pmet_HMR_0507 in the cytosol. (arm), encoded by GPAM or GPAT3 or GPAT4 or GPAT2.
- 0.0030259 prot_Q9HCL2 [extracellular] + pmet_HMR_0507 [cytosol] → 1-acylglycerol-3P-eico [cytosol] + CoA [cytosol]. (No1), encoded by GPAM.
- 0.0030259 prot_Q53EU6 [extracellular] + pmet_HMR_0507 [cytosol] → 1-acylglycerol-3P-eico [cytosol] + CoA [cytosol]. (No2), encoded by GPAT3.
- 0.0030259 prot_Q86UL3 [extracellular] + pmet_HMR_0507 [cytosol] → 1-acylglycerol-3P-eico [cytosol] + CoA [cytosol]. (No3), encoded by GPAT4.
- 0.0030259 prot_Q6NUI2 [extracellular] + pmet_HMR_0507 [cytosol] → 1-acylglycerol-3P-eico [cytosol] + CoA [cytosol]. (No4), encoded by GPAT2.
- (13Z)-eicosenoyl-CoA + sn-glycerol-3-phosphate → pmet_HMR_0508 in the cytosol. (arm), encoded by GPAM or GPAT3 or GPAT4 or GPAT2.
- 0.0030259 prot_Q9HCL2 [extracellular] + pmet_HMR_0508 [cytosol] → 1-acylglycerol-3P-13-eicose [cytosol] + CoA [cytosol]. (No1), encoded by GPAM.
- 0.0030259 prot_Q53EU6 [extracellular] + pmet_HMR_0508 [cytosol] → 1-acylglycerol-3P-13-eicose [cytosol] + CoA [cytosol]. (No2), encoded by GPAT3.
- 0.0030259 prot_Q86UL3 [extracellular] + pmet_HMR_0508 [cytosol] → 1-acylglycerol-3P-13-eicose [cytosol] + CoA [cytosol]. (No3), encoded by GPAT4.
- 0.0030259 prot_Q6NUI2 [extracellular] + pmet_HMR_0508 [cytosol] → 1-acylglycerol-3P-13-eicose [cytosol] + CoA [cytosol]. (No4), encoded by GPAT2.
- (11Z)-eicosenoyl-CoA + sn-glycerol-3-phosphate → pmet_HMR_0509 in the cytosol. (arm), encoded by GPAM or GPAT3 or GPAT4 or GPAT2.
- 0.0030259 prot_Q9HCL2 [extracellular] + pmet_HMR_0509 [cytosol] → 1-acylglycerol-3P-11-eico [cytosol] + CoA [cytosol]. (No1), encoded by GPAM.
- 0.0030259 prot_Q53EU6 [extracellular] + pmet_HMR_0509 [cytosol] → 1-acylglycerol-3P-11-eico [cytosol] + CoA [cytosol]. (No2), encoded by GPAT3.
- 0.0030259 prot_Q86UL3 [extracellular] + pmet_HMR_0509 [cytosol] → 1-acylglycerol-3P-11-eico [cytosol] + CoA [cytosol]. (No3), encoded by GPAT4.
- 0.0030259 prot_Q6NUI2 [extracellular] + pmet_HMR_0509 [cytosol] → 1-acylglycerol-3P-11-eico [cytosol] + CoA [cytosol]. (No4), encoded by GPAT2.
- 9-eicosenoyl-CoA + sn-glycerol-3-phosphate → pmet_HMR_0510 in the cytosol. (arm), encoded by GPAM or GPAT3 or GPAT4 or GPAT2.
- 0.0030259 prot_Q9HCL2 [extracellular] + pmet_HMR_0510 [cytosol] → 1-acylglycerol-3P-9-eicose [cytosol] + CoA [cytosol]. (No1), encoded by GPAM.
- 0.0030259 prot_Q53EU6 [extracellular] + pmet_HMR_0510 [cytosol] → 1-acylglycerol-3P-9-eicose [cytosol] + CoA [cytosol]. (No2), encoded by GPAT3.
- 0.0030259 prot_Q86UL3 [extracellular] + pmet_HMR_0510 [cytosol] → 1-acylglycerol-3P-9-eicose [cytosol] + CoA [cytosol]. (No3), encoded by GPAT4.
- 0.0030259 prot_Q6NUI2 [extracellular] + pmet_HMR_0510 [cytosol] → 1-acylglycerol-3P-9-eicose [cytosol] + CoA [cytosol]. (No4), encoded by GPAT2.
- (8Z,11Z)-eicosadienoyl-CoA + sn-glycerol-3-phosphate → pmet_HMR_0511 in the cytosol. (arm), encoded by GPAM or GPAT3 or GPAT4 or GPAT2.
- 0.0030259 prot_Q9HCL2 [extracellular] + pmet_HMR_0511 [cytosol] → 1-acylglycerol-3P-8,11-eico [cytosol] + CoA [cytosol]. (No1), encoded by GPAM.
- 0.0030259 prot_Q53EU6 [extracellular] + pmet_HMR_0511 [cytosol] → 1-acylglycerol-3P-8,11-eico [cytosol] + CoA [cytosol]. (No2), encoded by GPAT3.
- 0.0030259 prot_Q86UL3 [extracellular] + pmet_HMR_0511 [cytosol] → 1-acylglycerol-3P-8,11-eico [cytosol] + CoA [cytosol]. (No3), encoded by GPAT4.
- 0.0030259 prot_Q6NUI2 [extracellular] + pmet_HMR_0511 [cytosol] → 1-acylglycerol-3P-8,11-eico [cytosol] + CoA [cytosol]. (No4), encoded by GPAT2.
- (5Z,8Z,11Z)-eicosatrienoyl-CoA + sn-glycerol-3-phosphate → pmet_HMR_0512 in the cytosol. (arm), encoded by GPAM or GPAT3 or GPAT4 or GPAT2.
- 0.0030259 prot_Q9HCL2 [extracellular] + pmet_HMR_0512 [cytosol] → 1-acylglycerol-3P-5,8,11-eico [cytosol] + CoA [cytosol]. (No1), encoded by GPAM.
- 0.0030259 prot_Q53EU6 [extracellular] + pmet_HMR_0512 [cytosol] → 1-acylglycerol-3P-5,8,11-eico [cytosol] + CoA [cytosol]. (No2), encoded by GPAT3.
- 0.0030259 prot_Q86UL3 [extracellular] + pmet_HMR_0512 [cytosol] → 1-acylglycerol-3P-5,8,11-eico [cytosol] + CoA [cytosol]. (No3), encoded by GPAT4.
- 0.0030259 prot_Q6NUI2 [extracellular] + pmet_HMR_0512 [cytosol] → 1-acylglycerol-3P-5,8,11-eico [cytosol] + CoA [cytosol]. (No4), encoded by GPAT2.
- heneicosanoyl-CoA + sn-glycerol-3-phosphate → pmet_HMR_0513 in the cytosol. (arm), encoded by GPAM or GPAT3 or GPAT4 or GPAT2.
- 0.0030259 prot_Q9HCL2 [extracellular] + pmet_HMR_0513 [cytosol] → 1-acylglycerol-3P-heneico [cytosol] + CoA [cytosol]. (No1), encoded by GPAM.
- 0.0030259 prot_Q53EU6 [extracellular] + pmet_HMR_0513 [cytosol] → 1-acylglycerol-3P-heneico [cytosol] + CoA [cytosol]. (No2), encoded by GPAT3.
- 0.0030259 prot_Q86UL3 [extracellular] + pmet_HMR_0513 [cytosol] → 1-acylglycerol-3P-heneico [cytosol] + CoA [cytosol]. (No3), encoded by GPAT4.
- 0.0030259 prot_Q6NUI2 [extracellular] + pmet_HMR_0513 [cytosol] → 1-acylglycerol-3P-heneico [cytosol] + CoA [cytosol]. (No4), encoded by GPAT2.
- docosanoyl-CoA + sn-glycerol-3-phosphate → pmet_HMR_0514 in the cytosol. (arm), encoded by GPAM or GPAT3 or GPAT4 or GPAT2.
- 0.0030259 prot_Q9HCL2 [extracellular] + pmet_HMR_0514 [cytosol] → 1-acylglycerol-3P-docosa [cytosol] + CoA [cytosol]. (No1), encoded by GPAM.
- 0.0030259 prot_Q53EU6 [extracellular] + pmet_HMR_0514 [cytosol] → 1-acylglycerol-3P-docosa [cytosol] + CoA [cytosol]. (No2), encoded by GPAT3.
- 0.0030259 prot_Q86UL3 [extracellular] + pmet_HMR_0514 [cytosol] → 1-acylglycerol-3P-docosa [cytosol] + CoA [cytosol]. (No3), encoded by GPAT4.
- 0.0030259 prot_Q6NUI2 [extracellular] + pmet_HMR_0514 [cytosol] → 1-acylglycerol-3P-docosa [cytosol] + CoA [cytosol]. (No4), encoded by GPAT2.
- (13Z)-docosenoyl-CoA + sn-glycerol-3-phosphate → pmet_HMR_0515 in the cytosol. (arm), encoded by GPAM or GPAT3 or GPAT4 or GPAT2.
- 0.0030259 prot_Q9HCL2 [extracellular] + pmet_HMR_0515 [cytosol] → 1-acylglycerol-3P-13-docose [cytosol] + CoA [cytosol]. (No1), encoded by GPAM.
- 0.0030259 prot_Q53EU6 [extracellular] + pmet_HMR_0515 [cytosol] → 1-acylglycerol-3P-13-docose [cytosol] + CoA [cytosol]. (No2), encoded by GPAT3.
- 0.0030259 prot_Q86UL3 [extracellular] + pmet_HMR_0515 [cytosol] → 1-acylglycerol-3P-13-docose [cytosol] + CoA [cytosol]. (No3), encoded by GPAT4.
- 0.0030259 prot_Q6NUI2 [extracellular] + pmet_HMR_0515 [cytosol] → 1-acylglycerol-3P-13-docose [cytosol] + CoA [cytosol]. (No4), encoded by GPAT2.
- (11Z)-docosenoyl-CoA + sn-glycerol-3-phosphate → pmet_HMR_0516 in the cytosol. (arm), encoded by GPAM or GPAT3 or GPAT4 or GPAT2.
- 0.0030259 prot_Q9HCL2 [extracellular] + pmet_HMR_0516 [cytosol] → 1-acylglycerol-3P-11-docose [cytosol] + CoA [cytosol]. (No1), encoded by GPAM.
- 0.0030259 prot_Q53EU6 [extracellular] + pmet_HMR_0516 [cytosol] → 1-acylglycerol-3P-11-docose [cytosol] + CoA [cytosol]. (No2), encoded by GPAT3.
- 0.0030259 prot_Q86UL3 [extracellular] + pmet_HMR_0516 [cytosol] → 1-acylglycerol-3P-11-docose [cytosol] + CoA [cytosol]. (No3), encoded by GPAT4.
- 0.0030259 prot_Q6NUI2 [extracellular] + pmet_HMR_0516 [cytosol] → 1-acylglycerol-3P-11-docose [cytosol] + CoA [cytosol]. (No4), encoded by GPAT2.
- sn-glycerol-3-phosphate + tricosanoyl-CoA → pmet_HMR_0517 in the cytosol. (arm), encoded by GPAM or GPAT3 or GPAT4 or GPAT2.
- 0.0030259 prot_Q9HCL2 [extracellular] + pmet_HMR_0517 [cytosol] → 1-acylglycerol-3P-trico [cytosol] + CoA [cytosol]. (No1), encoded by GPAM.
- 0.0030259 prot_Q53EU6 [extracellular] + pmet_HMR_0517 [cytosol] → 1-acylglycerol-3P-trico [cytosol] + CoA [cytosol]. (No2), encoded by GPAT3.
- 0.0030259 prot_Q86UL3 [extracellular] + pmet_HMR_0517 [cytosol] → 1-acylglycerol-3P-trico [cytosol] + CoA [cytosol]. (No3), encoded by GPAT4.
- 0.0030259 prot_Q6NUI2 [extracellular] + pmet_HMR_0517 [cytosol] → 1-acylglycerol-3P-trico [cytosol] + CoA [cytosol]. (No4), encoded by GPAT2.
- sn-glycerol-3-phosphate + tetracosanoyl-CoA → pmet_HMR_0518 in the cytosol. (arm), encoded by GPAM or GPAT3 or GPAT4 or GPAT2.
- 0.0030259 prot_Q9HCL2 [extracellular] + pmet_HMR_0518 [cytosol] → 1-acylglycerol-3P-tetraco [cytosol] + CoA [cytosol]. (No1), encoded by GPAM.
- 0.0030259 prot_Q53EU6 [extracellular] + pmet_HMR_0518 [cytosol] → 1-acylglycerol-3P-tetraco [cytosol] + CoA [cytosol]. (No2), encoded by GPAT3.
- 0.0030259 prot_Q86UL3 [extracellular] + pmet_HMR_0518 [cytosol] → 1-acylglycerol-3P-tetraco [cytosol] + CoA [cytosol]. (No3), encoded by GPAT4.
- 0.0030259 prot_Q6NUI2 [extracellular] + pmet_HMR_0518 [cytosol] → 1-acylglycerol-3P-tetraco [cytosol] + CoA [cytosol]. (No4), encoded by GPAT2.
- (15Z)-tetracosenoyl-CoA + sn-glycerol-3-phosphate → pmet_HMR_0519 in the cytosol. (arm), encoded by GPAM or GPAT3 or GPAT4 or GPAT2.
- 0.0030259 prot_Q9HCL2 [extracellular] + pmet_HMR_0519 [cytosol] → 1-acylglycerol-3P-15-tetra [cytosol] + CoA [cytosol]. (No1), encoded by GPAM.
- 0.0030259 prot_Q53EU6 [extracellular] + pmet_HMR_0519 [cytosol] → 1-acylglycerol-3P-15-tetra [cytosol] + CoA [cytosol]. (No2), encoded by GPAT3.
- 0.0030259 prot_Q86UL3 [extracellular] + pmet_HMR_0519 [cytosol] → 1-acylglycerol-3P-15-tetra [cytosol] + CoA [cytosol]. (No3), encoded by GPAT4.
- 0.0030259 prot_Q6NUI2 [extracellular] + pmet_HMR_0519 [cytosol] → 1-acylglycerol-3P-15-tetra [cytosol] + CoA [cytosol]. (No4), encoded by GPAT2.
- hexacosanoyl-CoA + sn-glycerol-3-phosphate → pmet_HMR_0520 in the cytosol. (arm), encoded by GPAM or GPAT3 or GPAT4 or GPAT2.
- 0.0030259 prot_Q9HCL2 [extracellular] + pmet_HMR_0520 [cytosol] → 1-acylglycerol-3P-hexacosa [cytosol] + CoA [cytosol]. (No1), encoded by GPAM.
- 0.0030259 prot_Q53EU6 [extracellular] + pmet_HMR_0520 [cytosol] → 1-acylglycerol-3P-hexacosa [cytosol] + CoA [cytosol]. (No2), encoded by GPAT3.
- 0.0030259 prot_Q86UL3 [extracellular] + pmet_HMR_0520 [cytosol] → 1-acylglycerol-3P-hexacosa [cytosol] + CoA [cytosol]. (No3), encoded by GPAT4.

Subsystem: Glycerolipid metabolism